One subsystem of 553174.6 (emmamglass/ProbioticsAndWomensHealth), a genome-scale metabolic model of Prevotella melaninogenica ATCC 25845: 3 reactions.
The model file names no subsystems; reactions are grouped by the subsystem or pathway that their identifiers have in BiGG, VMH, KEGG or MetaCyc, so a group may be only a fragment of its pathway.

1. Acyl-Coa:Sn-Glycerol-3-Phosphate 1-O-Acyltransferase, EC 2.3.1.15
   strcoa + Glycerol-3-phosphate <-> 1-octadecanoyl-sn-glycerol 3-phosphate + CoA  (cytosol)

2. 1-Acylglycerolphosphate Acyltransferase, EC 2.3.1.51
   strcoa + 1-octadecanoyl-sn-glycerol 3-phosphate <-> CoA + (2R)-2,3-bis(octadecanoyloxy)propyl phosphate  (cytosol)

3. Cytidine Diphosphoglyceride Pyrophosphorylase, EC 2.7.7.41
   (2R)-2,3-bis(octadecanoyloxy)propyl phosphate + CTP <-> PPi + CDP-1,2-dioctadecanoylglycerol  (cytosol)

Subsystem: superpathway of phospholipid biosynthesis I (bacteria)